2-deoxy-D-ribose degradation I in an organism or community that the file does not name
Subsystem of PJ (cumbof/muODE), a genome-scale metabolic model of an organism or community that the file does not name. It holds 3 reactions.

reaction | equation | compartment | EC | gene rule | PMID
rxn00171_c0: acetaldehyde:NAD+ oxidoreductase (CoA-acetylating) | NAD + CoA + Acetaldehyde <-> H+ + NADH + Acetyl-CoA | cytosol | 1.2.1.10 | - | -
rxn00869_c0: butanal:NAD+ oxidoreductase (CoA-acylating) | NAD + CoA + Butanal <-> H+ + NADH + Butyryl-CoA | cytosol | 1.2.1.10 | - | -
rxn01987_c0: Deoxyribokinase | ATP + Thyminose -> H+ + ADP + deoxyribose-5-phosphate | cytosol | 2.7.1.15 | - | -